# Cardiolipin Biosynthesis CL(18:1(9Z)/20:4(5Z,8Z,11Z,14Z)/20:4(5Z,8Z,11Z,14Z)/16:0) (SMP0079336, PW080352)

Organism: Bos taurus
Category: Metabolic

## Description
Cardiolipin (CL) is an important component of the inner mitochondrial membrane where it constitutes about 20% of the total lipid composition. It is essential for the optimal function of numerous enzymes that are involved in mitochondrial energy metabolism. (Wikipedia) Cardiolipin biosynthesis occurs mainly in the mitochondria, but there also exists an alternative synthesis route for CDP-diacylglycerol that takes place in the endoplasmic reticulum. This second route may supplement this pathway. All membrane-localized enzymes are coloured dark green in the image. First, dihydroxyacetone phosphate (or glycerone phosphate) from glycolysis is used by the cytosolic enzyme glycerol-3-phosphate dehydrogenase [NAD(+)] to synthesize sn-glycerol 3-phosphate. Second, the mitochondrial outer membrane enzyme glycerol-3-phosphate acyltransferase esterifies an acyl-group to the sn-1 position of sn-glycerol 3-phosphate to form 1-acyl-sn-glycerol 3-phosphate (lysophosphatidic acid or LPA). Third, the enzyme 1-acyl-sn-glycerol-3-phosphate acyltransferase converts LPA into phosphatidic acid (PA or 1,2-diacyl-sn-glycerol 3-phosphate) by esterifying an acyl-group to the sn-2 position of the glycerol backbone. PA is then transferred to the inner mitochondrial membrane to continue cardiolipin synthesis. Fourth, magnesium-dependent phosphatidate cytidylyltransferase catalyzes the conversion of PA into CDP-diacylglycerol. Fifth, CDP-diacylglycerol--glycerol-3-phosphate 3-phosphatidyltransferase synthesizes phosphatidylglycerophosphate (PGP). Sixth, phosphatidylglycerophosphatase and protein-tyrosine phosphatase dephosphorylates PGP to form phosphatidylglycerol (PG). Last, cardiolipin synthase catalyzes the synthesis of cardiolipin by transferring a phosphatidyl group from a second CDP-diacylglycerol to PG. It requires a divalent metal cation cofactor.

## Reactions
1. NADH + Dihydroxyacetone phosphate + Hydrogen Ion => NAD + Glycerol 3-phosphate; catalyst: Glycerol-3-phosphate dehydrogenase [NAD(+)], cytoplasmic (GPD1)
2. Oleoyl-CoA + Glycerol 3-phosphate => Coenzyme A + LPA(18:1(9Z)/0:0); catalyst: Dihydroxyacetone phosphate acyltransferase (GNPAT)
3. LPA(18:1(9Z)/0:0) + Arachidonyl-CoA => PA(18:1(9Z)/20:4(5Z,8Z,11Z,14Z)) + Coenzyme A; catalyst: 1-acyl-sn-glycerol-3-phosphate acyltransferase delta (AGPAT4)
4. Transport: PA(18:1(9Z)/20:4(5Z,8Z,11Z,14Z)) [Mitochondrial Outer Membrane] => PA(18:1(9Z)/20:4(5Z,8Z,11Z,14Z)) [Mitochondrial Inner Membrane]
5. PA(18:1(9Z)/20:4(5Z,8Z,11Z,14Z)) + Cytidine triphosphate => CDP-DG(18:1(9Z)/20:4(5Z,8Z,11Z,14Z)) + Pyrophosphate; catalyst: Phosphatidate cytidylyltransferase 2 (CDS2); EC 2.7.7.41
6. CDP-DG(18:1(9Z)/20:4(5Z,8Z,11Z,14Z)) + Glycerol 3-phosphate => Cytidine monophosphate + PGP(18:1(9Z)/20:4(5Z,8Z,11Z,14Z)); catalyst: CDP-diacylglycerol--glycerol-3-phosphate 3-phosphatidyltransferase, mitochondrial (PGS1); EC 2.7.8.5
7. Water + PGP(18:1(9Z)/20:4(5Z,8Z,11Z,14Z)) => Phosphate + PG(18:1(9Z)/20:4(5Z,8Z,11Z,14Z)); catalyst: Protein tyrosine phosphatase, mitochondrial 1 (PTPMT1)
8. PG(18:1(9Z)/20:4(5Z,8Z,11Z,14Z)) + CDP-DG(20:4(5Z,8Z,11Z,14Z)/16:0) => Cytidine monophosphate + CL(18:1(9Z)/20:4(5Z,8Z,11Z,14Z)/20:4(5Z,8Z,11Z,14Z)/16:0); catalyst: CRLS1 protein (CRLS1)

## Linked pathways
Glycolysis via Dihydroxyacetone phosphate

## Proteins
Glycerol-3-phosphate dehydrogenase [NAD(+)], cytoplasmic (GPD1, Q5EA88); Phosphatidate cytidylyltransferase 2 (CDS2, A0JNC1); Dihydroxyacetone phosphate acyltransferase (GNPAT, A4IF87); CDP-diacylglycerol--glycerol-3-phosphate 3-phosphatidyltransferase, mitochondrial (PGS1, Q2KJ28); CRLS1 protein (CRLS1, A5PJS7); Protein tyrosine phosphatase, mitochondrial 1 (PTPMT1, Q2NKZ7); 1-acyl-sn-glycerol-3-phosphate acyltransferase delta (AGPAT4, Q5E9R2)

## Metabolites
Arachidonyl-CoA; CDP-DG(18:1(9Z)/20:4(5Z,8Z,11Z,14Z)); CDP-DG(20:4(5Z,8Z,11Z,14Z)/16:0); CL(18:1(9Z)/20:4(5Z,8Z,11Z,14Z)/20:4(5Z,8Z,11Z,14Z)/16:0); Coenzyme A; Cytidine monophosphate; Cytidine triphosphate; Dihydroxyacetone phosphate; Glycerol 3-phosphate; Hydrogen Ion; LPA(18:1(9Z)/0:0); NAD; NADH; Oleoyl-CoA; PA(18:1(9Z)/20:4(5Z,8Z,11Z,14Z)); PG(18:1(9Z)/20:4(5Z,8Z,11Z,14Z)); PGP(18:1(9Z)/20:4(5Z,8Z,11Z,14Z)); Phosphate; Pyrophosphate; Water